Metabolism of xenobiotics by cytochrome P450 in [Clostridium] sp. CAG:299 (metagenomic species pangenome msp_0186)
Subsystem of Gut microbiome atlas model msp_0186, a genome-scale metabolic model of [Clostridium] sp. CAG:299 (metagenomic species pangenome msp_0186). It holds 20 reactions.
The model file names no subsystems; reactions are grouped by the subsystem or pathway that their identifiers have in BiGG, VMH, KEGG or MetaCyc, so a group may be only a fragment of its pathway.

- NADP + 1,2-Dihydronaphthalene-1,2-diol → NADPH + H+ + 1,2-Naphthalenediol in the cytosol. 1,2-Dihydronaphthalene-1,2-diol dehydrogenase (EC 1.3.1.20), no gene assigned.
- S-(2,2-Dichloro-1-hydroxy)ethyl glutathione → GSH + 2,2-Dichloroacetaldehyde in the cytosol. 2,2-Dichloroacetaldehyde:glutathione R-transferase (EC 2.5.1.18), no gene assigned.
- GSH + (1R,2S)-Naphthalene epoxide → (1R)-Hydroxy-(2R)-glutathionyl-1,2-dihydronaphthalene in the cytosol. RX:glutathione R-transferase (EC 2.5.1.18), no gene assigned.
- GSH + (1S,2R)-Naphthalene epoxide → (1R)-Glutathionyl-(2R)-hydroxy-1,2-dihydronaphthalene in the cytosol. RX:glutathione R-transferase (EC 2.5.1.18), no gene assigned.
- GSH + (1S,2R)-Naphthalene epoxide → (1S)-Hydroxy-(2S)-glutathionyl-1,2-dihydronaphthalene in the cytosol. RX:glutathione R-transferase (EC 2.5.1.18), no gene assigned.
- GSH + 1-Nitronaphthalene-7,8-oxide → 1-Nitro-7-hydroxy-8-glutathionyl-7,8-dihydronaphthalene in the cytosol. 1-Nitronaphthalene-7,8-oxide:glutathione R-transferase (EC 2.5.1.18), no gene assigned.
- GSH + 1-Nitronaphthalene-7,8-oxide → 1-Nitro-7-glutathionyl-8-hydroxy-7,8-dihydronaphthalene in the cytosol. 1-Nitronaphthalene-7,8-oxide:glutathione R-transferase (EC 2.5.1.18), no gene assigned.
- GSH + 1-Nitronaphthalene-5,6-oxide → 1-Nitro-5-hydroxy-6-glutathionyl-5,6-dihydronaphthalene in the cytosol. 1-Nitronaphthalene-5,6-oxide:glutathione R-transferase (EC 2.5.1.18), no gene assigned.
- GSH + 1-Nitronaphthalene-5,6-oxide → 1-Nitro-5-glutathionyl-6-hydroxy-5,6-dihydronaphthalene in the cytosol. 1-Nitronaphthalene-5,6-oxide:glutathione R-transferase (EC 2.5.1.18), no gene assigned.
- GSH + Bromobenzene-3,4-oxide ⇌ 3,4-Dihydro-3-hydroxy-4-S-glutathionyl bromobenzene in the cytosol. Bromobenzene-3,4-oxide:glutathione R-transferase (EC 2.5.1.18), no gene assigned.
- GSH + Bromobenzene-2,3-oxide ⇌ 2,3-Dihydro-2-S-glutathionyl-3-hydroxy bromobenzene in the cytosol. Bromobenzene-2,3-oxide:glutathione R-transferase (EC 2.5.1.18), no gene assigned.
- GSH + Benzo[a]pyrene-4,5-oxide → 4,5-Dihydro-4-hydroxy-5-S-glutathionyl-benzo[a]pyrene in the cytosol. Benzo[a]pyrene-4,5-oxide:glutathione R-transferase (EC 2.5.1.18), no gene assigned.
- GSH + Benzo[a]pyrene-7,8-diol ⇌ H2O + 7,8-Dihydro-7-hydroxy-8-S-glutathionyl-benzo[a]pyrene in the cytosol. Benzo[a]pyrene-7,8-diol:glutathione R-transferase (EC 2.5.1.18), no gene assigned.
- GSH + 2,2-Dichlorooxirane ⇌ H+ + Cl- + 2-(S-Glutathionyl)acetyl chloride in the cytosol. 1,1-Dichloroethylene epoxide:glutathione R-transferase (EC 2.5.1.18), no gene assigned.
- GSH + Chloroacetyl chloride ⇌ H+ + Cl- + S-(2-Chloroacetyl)glutathione in the cytosol. Chloroacetyl chloride:glutathione R-transferase (EC 2.5.1.18), no gene assigned.
- GSH + TCE ⇌ H+ + Cl- + DCVG in the cytosol. Trichloroethene:glutathione R-transferase (EC 2.5.1.18), no gene assigned.
- GSH + 2-(S-Glutathionyl)acetyl chloride ⇌ H+ + Cl- + 2-(S-Glutathionyl)acetyl glutathione in the cytosol. 2-(S-Glutathionyl)acetyl chloride:glutathione R-transferase (EC 2.5.1.18), no gene assigned.
- GSH + 1,2-Dibromoethane ⇌ H+ + 2 HBr + Glutathione episulfonium ion in the cytosol. 1,2-Dibromoethane:glutathione R-transferase (EC 2.5.1.18), no gene assigned.
- GSH + 2-Bromoacetaldehyde ⇌ H+ + HBr + S-(Formylmethyl)glutathione in the cytosol. 2-Bromoacetaldehyde:glutathione R-transferase (EC 2.5.1.18), no gene assigned.
- NADH + H+ + Chloral hydrate → H2O + NAD + Trichloroethanol in the cytosol. Trichloroethanol:NAD+ oxidoreductase (EC 1.1.1.1), no gene assigned.